One subsystem of pair7_40-310GAP (csiro/PLUM), a genome-scale metabolic model of Pseudomonas aeruginosa PAO1: 8 reactions and 17 genes.
The model file names no subsystems; reactions are grouped by the subsystem or pathway that their identifiers have in BiGG, VMH, KEGG or MetaCyc, so a group may be only a fragment of its pathway.

- FAD + Succinate ⇌ FADH2 + Fumarate in the cytosol. succinate dehydrogenase (EC 1.3.5.1), encoded by sdhC and sdhD and sdhA and sdhB.
- Fumarate + H2O ⇌ L-Malate in the cytosol. fumarase (EC 4.2.1.2), encoded by fumC2 or fumC1 or PA4333.
- L-Malate + NAD+ ⇌ H+ + NADH + Oxaloacetate in the cytosol. malate dehydrogenase (EC 1.1.1.299, 1.1.1.37), encoded by PA1252.
- Acetyl-CoA + H2O + Oxaloacetate → Citrate + CoA + H+ in the cytosol. citrate synthase (EC 2.3.3.1, 2.3.3.16, 2.3.3.3), encoded by prpC or gltA.
- Citrate ⇌ Isocitrate in the cytosol. aconitase (EC 4.2.1.3), encoded by acnB or acnA.
- Isocitrate + NADP+ ⇌ 2-Oxoglutarate + CO2 + NADPH in the cytosol. isocitrate dehydrogenase (NADP), encoded by icd.
- L-Malate + Ubiquinone-8 → Oxaloacetate + Ubiquinol-8 in the cytosol. Malate dehydrogenase (ubiquinone 8 as acceptor), encoded by mqoA or mqoB.
- ATP + CoA + Succinate ⇌ ADP + Phosphate + Succinyl-CoA in the cytosol. succinyl-CoA synthetase (ADP-forming) (EC 6.2.1.5), encoded by sucC and sucD.

Subsystem: Citric Acid Cycle